Lactobacillus crispatus strain UMNLC22 (Tjmoutinho/Lactobacillus): Sphingolipid metabolism
Organism: Lactobacillus crispatus
4 reactions and 4 genes.
The model file names no subsystems; reactions are grouped by the subsystem or pathway that their identifiers have in BiGG, VMH, KEGG or MetaCyc, so a group may be only a fragment of its pathway.

- H2O + LacCer ⇌ Galactose + Glucocerebroside in the cytosol. beta-D-Galactosyl-1,4-beta-D-glucosylceramide galactohydrolase (EC 3.2.1.23), encoded by 47770__SBML_DOTVSBML_DOT__peg_._600.
- H2O + LacCer ⇌ beta D-Galactose + Glucocerebroside in the cytosol. beta-D-Galactosyl-1,4-beta-D-glucosylceramide galactohydrolase (EC 3.2.1.23), encoded by 47770__SBML_DOTVSBML_DOT__peg_._600.
- H2O + Sphingomyelin ⇌ H+ + Ceramide + Phosphocholine in the cytosol. Sphingomyelin cholinephosphohydrolase (EC 3.1.4.12), encoded by 47770__SBML_DOTVSBML_DOT__peg_._884.
- Neu5Ac + Cerebroside ⇌ H2O + GM4 in the cytosol. Acylneuraminyl hydrolase (EC 3.2.1.18), encoded by 47770__SBML_DOTVSBML_DOT__peg_._1777 or 47770__SBML_DOTVSBML_DOT__peg_._1885.

Genes: 47770__SBML_DOTVSBML_DOT__peg_._600, 47770__SBML_DOTVSBML_DOT__peg_._884, 47770__SBML_DOTVSBML_DOT__peg_._1777, 47770__SBML_DOTVSBML_DOT__peg_._1885